One subsystem of AGORA2 Salmonella enterica subsp enterica serovar Agona str 36 H 00, a genome-scale metabolic model of Salmonella enterica subsp enterica serovar Agona str 36 H 00, version 2.01: 6 reactions and 15 genes.

reaction | equation | compartment | EC | gene rule | PMID
Oxaloacetate Decarboxylase | H+ + Oxaloacetate → CO2 + Pyruvate | cytosol | 1.1.1.38, 1.1.1.40, 4.1.1.-, 4.1.1.3 | (SA36_RS08290 or SA36_RS11775 or SA36_RS19805) or SA36_RS05630 | -
Propanoate:CoA ligase (AMP-forming) irreversible | ATP + H+ + Propionate → Propinol adenylate + Diphosphate | cytosol | - | WP_000083877.1 or SA36_RS19150 | -
Propinol Adenylate:Coa Ligase (AMP-Forming) Ec:6.2.1.17 Ec:6.2.1.1 | Propinol adenylate + CoA ⇌ AMP + H+ + Propanoyl-CoA | cytosol | 6.2.1.17 | SA36_RS19150 or WP_000083877.1 | -
ATP:(R)-Glycerate 3-Phosphotransferase Ec:2.7.1.31 | ATP + D-glycerate → 3-Phospho-D-glycerate + ADP + H+ | cytosol | 2.7.1.31 | (SA36_RS08985 or WP_000706331.1 or SA36_RS20480 or WP_000706487.1 or WP_000706369.1 or SA36_RS10820) or (SA36_RS12515 or SA36_RS20205) | -
Isocitrate:NADP+ Oxidoreductase (Decarboxylating) Ec:1.1.1.42 | Isocitrate + NADP+ ⇌ oxalatosuccinate(3-) + H+ + NADPH | cytosol | 1.1.1.42 | SA36_RS22040 | -
Oxalosuccinate:NADP+ Oxidoreductase (Decarboxylating) Ec:1.1.1.42 | oxalatosuccinate(3-) + H+ → 2-Oxoglutarate + CO2 | cytosol | 1.1.1.42 | SA36_RS22040 | -

Genes: SA36_RS08290, SA36_RS11775, SA36_RS19805, SA36_RS05630, SA36_RS22040, SA36_RS19150, WP_000083877.1, SA36_RS08985, WP_000706331.1, SA36_RS20480, WP_000706487.1, WP_000706369.1, SA36_RS10820, SA36_RS12515, SA36_RS20205

Subsystem: Unassigned